Cardiolipin Biosynthesis CL(20:3(11Z,14Z,17Z)/20:3(11Z,14Z,17Z)/22:5(7Z,10Z,13Z,16Z,19Z)/20:4(5Z,8Z,11Z,14Z)) (SMP0333463)

Organism: Mus musculus
Category: Metabolite Pathway / Metabolic

Description:
Cardiolipin (CL) is an important component of the inner mitochondrial membrane where it constitutes about 20% of the total lipid composition. It is essential for the optimal function of numerous enzymes that are involved in mitochondrial energy metabolism (Wikipedia). Cardiolipin biosynthesis occurs mainly in the mitochondria, but there also exists an alternative synthesis route for CDP-diacylglycerol that takes place in the endoplasmic reticulum. This second route may supplement this pathway. All membrane-localized enzymes are coloured dark green in the image. First, dihydroxyacetone phosphate (or glycerone phosphate) from glycolysis is used by the cytosolic enzyme glycerol-3-phosphate dehydrogenase [NAD(+)] to synthesize sn-glycerol 3-phosphate. Second, the mitochondrial outer membrane enzyme glycerol-3-phosphate acyltransferase esterifies an acyl-group to the sn-1 position of sn-glycerol 3-phosphate to form 1-acyl-sn-glycerol 3-phosphate (lysophosphatidic acid or LPA). Third, the enzyme 1-acyl-sn-glycerol-3-phosphate acyltransferase converts LPA into phosphatidic acid (PA or 1,2-diacyl-sn-glycerol 3-phosphate) by esterifying an acyl-group to the sn-2 position of the glycerol backbone. PA is then transferred to the inner mitochondrial membrane to continue cardiolipin synthesis. Fourth, magnesium-dependent phosphatidate cytidylyltransferase catalyzes the conversion of PA into CDP-diacylglycerol. Fifth, CDP-diacylglycerol--glycerol-3-phosphate 3-phosphatidyltransferase synthesizes phosphatidylglycerophosphate (PGP). Sixth, phosphatidylglycerophosphatase and protein-tyrosine phosphatase dephosphorylates PGP to form phosphatidylglycerol (PG). Last, cardiolipin synthase catalyzes the synthesis of cardiolipin by transferring a phosphatidyl group from a second CDP-diacylglycerol to PG. It requires a divalent metal cation cofactor.

References:
PMID 3027100, PMID 3755721, PMID 3015943, PMID 1721057, PMID 16682971, PMID 16141072